Pathway: Biosynthesis of secondary metabolites - Laceyella sacchari (part 1 of 2)
KEGG pathway lfb01110
Organism: Laceyella sacchari (Prokaryotes > Bacteria > Bacilli > Laceyella)
Genes are placed on KEGG's reference pathway by orthology. The organism may not use every step.
Class: Pathway map

## Valine/isoleucine biosynthesis, pyruvate => valine / 2-oxobutanoate => isoleucine (module M00019, complete in this genome)
1. Pyruvate <=> (S)-2-Acetolactate. (S)-2-Acetolactate + CO2 <=> 2 Pyruvate (R00226, EC 2.2.1.6). Catalysed by acetolactate synthase I/II/III large subunit: ilvB (C1X05_10200); acetolactate synthase I/III small subunit: ilvN (C1X05_10195).
2. (S)-2-Acetolactate <=> 3-Hydroxy-3-methyl-2-oxobutanoic acid (R05071, EC 1.1.1.86). Catalysed by ketol-acid reductoisomerase: C1X05_10190.
3. 3-Hydroxy-3-methyl-2-oxobutanoic acid <=> (R)-2,3-Dihydroxy-3-methylbutanoate. (R)-2,3-Dihydroxy-3-methylbutanoate + NADP+ <=> 3-Hydroxy-3-methyl-2-oxobutanoic acid + NADPH + H+ (R04440, EC 1.1.1.86). Catalysed by ketol-acid reductoisomerase: C1X05_10190.
  Alternative to steps 2-3: (S)-2-Acetolactate => (R)-2,3-Dihydroxy-3-methylbutanoate. (R)-2,3-Dihydroxy-3-methylbutanoate + NADP+ <=> (S)-2-Acetolactate + NADPH + H+ (R04439, EC 1.1.1.86). Catalysed by ketol-acid reductoisomerase: C1X05_10190.
4. (R)-2,3-Dihydroxy-3-methylbutanoate <=> 3-Methyl-2-oxobutanoic acid. (R)-2,3-Dihydroxy-3-methylbutanoate <=> 3-Methyl-2-oxobutanoic acid + H2O (R04441, EC 4.2.1.9). Catalysed by dihydroxy-acid dehydratase: ilvD (C1X05_10180).
5. 3-Methyl-2-oxobutanoic acid <=> L-Valine. L-Valine + 2-Oxoglutarate <=> 3-Methyl-2-oxobutanoic acid + L-Glutamate (R01214, EC 2.6.1.42). Catalysed by branched-chain amino acid aminotransferase: ilvE (C1X05_06220).
6. New starting compound: 2-Oxobutanoate <=> (S)-2-Aceto-2-hydroxybutanoate. Pyruvate + 2-Oxobutanoate <=> (S)-2-Aceto-2-hydroxybutanoate + CO2 (R08648, EC 2.2.1.6). Catalysed by acetolactate synthase I/II/III large subunit: ilvB; acetolactate synthase I/III small subunit: ilvN.
7. (S)-2-Aceto-2-hydroxybutanoate <=> (R)-3-Hydroxy-3-methyl-2-oxopentanoate (R05069, EC 1.1.1.86). Catalysed by ketol-acid reductoisomerase: C1X05_10190.
8. (R)-3-Hydroxy-3-methyl-2-oxopentanoate <=> (R)-2,3-Dihydroxy-3-methylpentanoate. (R)-2,3-Dihydroxy-3-methylpentanoate + NADP+ <=> (R)-3-Hydroxy-3-methyl-2-oxopentanoate + NADPH + H+ (R05068, EC 1.1.1.86). Catalysed by ketol-acid reductoisomerase: C1X05_10190.
9. (R)-2,3-Dihydroxy-3-methylpentanoate <=> (S)-3-Methyl-2-oxopentanoic acid. (R)-2,3-Dihydroxy-3-methylpentanoate <=> (S)-3-Methyl-2-oxopentanoic acid + H2O (R05070, EC 4.2.1.9). Catalysed by dihydroxy-acid dehydratase: ilvD.
10. (S)-3-Methyl-2-oxopentanoic acid <=> L-Isoleucine. L-Isoleucine + 2-Oxoglutarate <=> (S)-3-Methyl-2-oxopentanoic acid + L-Glutamate (R02199, EC 2.6.1.42). Catalysed by branched-chain amino acid aminotransferase: ilvE.

## Riboflavin biosynthesis, plants and bacteria, GTP => riboflavin/FMN/FAD (module M00125, complete in this genome)
1. GTP <=> 2,5-Diamino-6-(5-phospho-D-ribosylamino)pyrimidin-4(3H)-one. GTP + 4 H2O <=> Formate + 2,5-Diamino-6-(5-phospho-D-ribosylamino)pyrimidin-4(3H)-one + 2 Orthophosphate (R00425, EC 3.5.4.25). Catalysed by 3,4-dihydroxy 2-butanone 4-phosphate synthase / GTP cyclohydrolase II: C1X05_06955.
2. 2,5-Diamino-6-(5-phospho-D-ribosylamino)pyrimidin-4(3H)-one <=> 5-Amino-6-(5'-phosphoribosylamino)uracil. 2,5-Diamino-6-(5-phospho-D-ribosylamino)pyrimidin-4(3H)-one + H2O <=> 5-Amino-6-(5'-phosphoribosylamino)uracil + Ammonia (R03459, EC 3.5.4.26). Catalysed by diaminohydroxyphosphoribosylaminopyrimidine deaminase / 5-amino-6-(5-phosphoribosylamino)uracil reductase: ribD (C1X05_06945).
3. 5-Amino-6-(5'-phosphoribosylamino)uracil <=> 5-Amino-6-(5'-phospho-D-ribitylamino)uracil. 5-Amino-6-(5'-phospho-D-ribitylamino)uracil + NADP+ <=> 5-Amino-6-(5'-phosphoribosylamino)uracil + NADPH + H+ (R03458, EC 1.1.1.193). Catalysed by diaminohydroxyphosphoribosylaminopyrimidine deaminase / 5-amino-6-(5-phosphoribosylamino)uracil reductase: ribD.
4. 5-Amino-6-(5'-phospho-D-ribitylamino)uracil <=> 5-Amino-6-(1-D-ribitylamino)uracil. 5-Amino-6-(5'-phospho-D-ribitylamino)uracil + H2O <=> 5-Amino-6-(1-D-ribitylamino)uracil + Orthophosphate (R07280, EC 3.1.3.104). Catalysed by 5-amino-6-(5-phospho-D-ribitylamino)uracil phosphatase: C1X05_04095.
5. New starting compound: D-Ribulose 5-phosphate <=> L-3,4-Dihydroxybutan-2-one 4-phosphate. D-Ribulose 5-phosphate <=> L-3,4-Dihydroxybutan-2-one 4-phosphate + Formate (R07281, EC 4.1.99.12). Catalysed by 3,4-dihydroxy 2-butanone 4-phosphate synthase / GTP cyclohydrolase II: C1X05_06955.
6. 5-Amino-6-(1-D-ribitylamino)uracil + L-3,4-Dihydroxybutan-2-one 4-phosphate <=> 6,7-Dimethyl-8-(D-ribityl)lumazine. 5-Amino-6-(1-D-ribitylamino)uracil + L-3,4-Dihydroxybutan-2-one 4-phosphate <=> 6,7-Dimethyl-8-(D-ribityl)lumazine + 2 H2O + Orthophosphate (R04457, EC 2.5.1.78). Catalysed by 6,7-dimethyl-8-ribityllumazine synthase: C1X05_06960.
7. 6,7-Dimethyl-8-(D-ribityl)lumazine <=> Riboflavin. 2 6,7-Dimethyl-8-(D-ribityl)lumazine <=> Riboflavin + 5-Amino-6-(1-D-ribitylamino)uracil (R00066, EC 2.5.1.9). Catalysed by riboflavin synthase: C1X05_06950.
8. Riboflavin <=> FMN. ATP + Riboflavin <=> ADP + FMN (R00549, EC 2.7.1.26). Catalysed by riboflavin kinase / FMN adenylyltransferase: C1X05_09855.
9. FMN <=> FAD. ATP + FMN <=> Diphosphate + FAD (R00161, EC 2.7.7.2). Catalysed by riboflavin kinase / FMN adenylyltransferase: C1X05_09855.

## C5 isoprenoid biosynthesis, non-mevalonate pathway (module M00096, complete in this genome)
1. D-Glyceraldehyde 3-phosphate + Pyruvate <=> 1-Deoxy-D-xylulose 5-phosphate. Pyruvate + D-Glyceraldehyde 3-phosphate <=> 1-Deoxy-D-xylulose 5-phosphate + CO2 (R05636, EC 2.2.1.7). Catalysed by 1-deoxy-D-xylulose-5-phosphate synthase: C1X05_06640.
2. 1-Deoxy-D-xylulose 5-phosphate <=> 2-C-Methyl-D-erythritol 4-phosphate. 2-C-Methyl-D-erythritol 4-phosphate + NADP+ <=> 1-Deoxy-D-xylulose 5-phosphate + NADPH + H+ (R05688, EC 1.1.1.267). Catalysed by 1-deoxy-D-xylulose-5-phosphate reductoisomerase: C1X05_10270.
3. 2-C-Methyl-D-erythritol 4-phosphate <=> 4-(Cytidine 5'-diphospho)-2-C-methyl-D-erythritol. 2-C-Methyl-D-erythritol 4-phosphate + CTP <=> 4-(Cytidine 5'-diphospho)-2-C-methyl-D-erythritol + Diphosphate (R05633, EC 2.7.7.60). Catalysed by 2-C-methyl-D-erythritol 4-phosphate cytidylyltransferase: ispD (C1X05_01190).
4. 4-(Cytidine 5'-diphospho)-2-C-methyl-D-erythritol <=> 2-Phospho-4-(cytidine 5'-diphospho)-2-C-methyl-D-erythritol. 4-(Cytidine 5'-diphospho)-2-C-methyl-D-erythritol + ATP <=> 2-Phospho-4-(cytidine 5'-diphospho)-2-C-methyl-D-erythritol + ADP (R05634, EC 2.7.1.148). Catalysed by 4-diphosphocytidyl-2-C-methyl-D-erythritol kinase: C1X05_00780.
5. 2-Phospho-4-(cytidine 5'-diphospho)-2-C-methyl-D-erythritol <=> 2-C-Methyl-D-erythritol 2,4-cyclodiphosphate. 2-Phospho-4-(cytidine 5'-diphospho)-2-C-methyl-D-erythritol <=> 2-C-Methyl-D-erythritol 2,4-cyclodiphosphate + CMP (R05637, EC 4.6.1.12). Catalysed by 2-C-methyl-D-erythritol 2,4-cyclodiphosphate synthase: C1X05_01195.
6. 2-C-Methyl-D-erythritol 2,4-cyclodiphosphate <=> 1-Hydroxy-2-methyl-2-butenyl 4-diphosphate. 2-C-Methyl-D-erythritol 2,4-cyclodiphosphate + 2 Reduced ferredoxin <=> 1-Hydroxy-2-methyl-2-butenyl 4-diphosphate + H2O + 2 Oxidized ferredoxin (R08689, EC 1.17.7.1). Catalysed by (E)-4-hydroxy-3-methylbut-2-enyl-diphosphate synthase: C1X05_11650. Alternatively: 1-Hydroxy-2-methyl-2-butenyl 4-diphosphate + H2O + Oxidized flavodoxin <=> 2-C-Methyl-D-erythritol 2,4-cyclodiphosphate + Reduced flavodoxin (R10859, EC 1.17.7.3). Catalysed by (E)-4-hydroxy-3-methylbut-2-enyl-diphosphate synthase: C1X05_11650.
7. 1-Hydroxy-2-methyl-2-butenyl 4-diphosphate <=> Isopentenyl diphosphate. 1-Hydroxy-2-methyl-2-butenyl 4-diphosphate + 2 Reduced ferredoxin + 2 H+ <=> Isopentenyl diphosphate + 2 Oxidized ferredoxin + H2O (R05884, EC 1.17.7.4). Catalysed by 4-hydroxy-3-methylbut-2-en-1-yl diphosphate reductase: C1X05_14335.
8. Isopentenyl diphosphate <=> Dimethylallyl diphosphate (R01123, EC 5.3.3.2). Catalysed by isopentenyl-diphosphate Delta-isomerase: C1X05_05735.

## Shikimate pathway, phosphoenolpyruvate + erythrose-4P => chorismate (module M00022, complete in this genome)
1. Phosphoenolpyruvate + D-Erythrose 4-phosphate <=> 2-Dehydro-3-deoxy-D-arabino-heptonate 7-phosphate. Phosphoenolpyruvate + D-Erythrose 4-phosphate + H2O <=> 2-Dehydro-3-deoxy-D-arabino-heptonate 7-phosphate + Orthophosphate (R01826, EC 2.5.1.54). Catalysed by 3-deoxy-7-phosphoheptulonate synthase / chorismate mutase: C1X05_13135.
2. 2-Dehydro-3-deoxy-D-arabino-heptonate 7-phosphate <=> 3-Dehydroquinate. 2-Dehydro-3-deoxy-D-arabino-heptonate 7-phosphate <=> 3-Dehydroquinate + Orthophosphate (R03083, EC 4.2.3.4). Catalysed by 3-dehydroquinate synthase: C1X05_07510.
3. 3-Dehydroquinate <=> 3-Dehydroshikimate. 3-Dehydroquinate <=> 3-Dehydroshikimate + H2O (R03084, EC 4.2.1.10). Catalysed by 3-dehydroquinate dehydratase II: aroQ (C1X05_06505).
4. 3-Dehydroshikimate <=> Shikimate. Shikimate + NADP+ <=> 3-Dehydroshikimate + NADPH + H+ (R02413, EC 1.1.1.25). Catalysed by shikimate dehydrogenase: C1X05_12260.
5. Shikimate <=> Shikimate 3-phosphate. ATP + Shikimate <=> ADP + Shikimate 3-phosphate (R02412, EC 2.7.1.71). Catalysed by shikimate kinase: C1X05_11660.
6. Shikimate 3-phosphate <=> 5-O-(1-Carboxyvinyl)-3-phosphoshikimate. Phosphoenolpyruvate + Shikimate 3-phosphate <=> Orthophosphate + 5-O-(1-Carboxyvinyl)-3-phosphoshikimate (R03460, EC 2.5.1.19). Catalysed by 3-phosphoshikimate 1-carboxyvinyltransferase: aroA (C1X05_07555).
7. 5-O-(1-Carboxyvinyl)-3-phosphoshikimate <=> Chorismate. 5-O-(1-Carboxyvinyl)-3-phosphoshikimate <=> Chorismate + Orthophosphate (R01714, EC 4.2.3.5). Catalysed by chorismate synthase: C1X05_07505.

## Staphyloferrin B biosynthesis, L-serine => staphyloferrin B (module M00875, complete in this genome)
1. L-Serine <=> O-Phospho-L-serine. ATP + L-Serine <=> ADP + O-Phospho-L-serine (R12344, EC 2.7.1.225). Catalysed by L-serine kinase (ATP) / ParB family transcriptional regulator, heme-responsive regulator: C1X05_04270.
2. O-Phospho-L-serine <=> N-[(2S)-2-Amino-2-carboxyethyl]-L-glutamate. O-Phospho-L-serine + L-Glutamate <=> N-[(2S)-2-Amino-2-carboxyethyl]-L-glutamate + Orthophosphate (R11705, EC 2.5.1.140). Catalysed by N-(2-amino-2-carboxyethyl)-L-glutamate synthase: C1X05_04230.
3. N-[(2S)-2-Amino-2-carboxyethyl]-L-glutamate <=> L-2,3-Diaminopropanoate. N-[(2S)-2-Amino-2-carboxyethyl]-L-glutamate + NAD+ + H2O <=> 2-Oxoglutarate + L-2,3-Diaminopropanoate + NADH + H+ (R11655, EC 1.5.1.51). Catalysed by N-[(2S)-2-amino-2-carboxyethyl]-L-glutamate dehydrogenase: C1X05_04235.
4. L-2,3-Diaminopropanoate + Citrate <=> 2-[(L-Alanin-3-ylcarbamoyl)methyl]-2-hydroxybutanedioate. ATP + L-2,3-Diaminopropanoate + Citrate <=> AMP + Diphosphate + 2-[(L-Alanin-3-ylcarbamoyl)methyl]-2-hydroxybutanedioate (R12308, EC 6.3.2.54). Catalysed by L-2,3-diaminopropanoate---citrate ligase: C1X05_04250.
5. 2-[(L-Alanin-3-ylcarbamoyl)methyl]-2-hydroxybutanedioate <=> 2-[(2-Aminoethylcarbamoyl)methyl]-2-hydroxybutanedioate. 2-[(L-Alanin-3-ylcarbamoyl)methyl]-2-hydroxybutanedioate <=> 2-[(2-Aminoethylcarbamoyl)methyl]-2-hydroxybutanedioate + CO2 (R12309, EC 4.1.1.117). Catalysed by 2-[(L-alanin-3-ylcarbamoyl)methyl]-2-hydroxybutanedioate decarboxylase: C1X05_04265.
6. 2-[(2-Aminoethylcarbamoyl)methyl]-2-hydroxybutanedioate <=> 2-[(L-Alanin-3-ylcarbamoyl)methyl]-3-(2-aminoethylcarbamoyl)-2-hydroxypropanoate. ATP + 2-[(2-Aminoethylcarbamoyl)methyl]-2-hydroxybutanedioate + L-2,3-Diaminopropanoate <=> AMP + Diphosphate + 2-[(L-Alanin-3-ylcarbamoyl)methyl]-3-(2-aminoethylcarbamoyl)-2-hydroxypropanoate (R12311, EC 6.3.2.55). Catalysed by 2-[(L-alanin-3-ylcarbamoyl)methyl]-3-(2-aminoethylcarbamoyl)-2-hydroxypropanoate/diaminobutyryl-citryl-ethanolamine synthase: C1X05_04255.
7. 2-[(L-Alanin-3-ylcarbamoyl)methyl]-3-(2-aminoethylcarbamoyl)-2-hydroxypropanoate <=> Staphyloferrin B. ATP + 2-[(L-Alanin-3-ylcarbamoyl)methyl]-3-(2-aminoethylcarbamoyl)-2-hydroxypropanoate + 2-Oxoglutarate <=> AMP + Diphosphate + Staphyloferrin B (R12312, EC 6.3.2.56). Catalysed by staphyloferrin B/achromobactin synthase: C1X05_04240.

## Glyoxylate cycle (module M00012, complete in this genome)
1. Acetyl-CoA + Oxaloacetate <=> Citrate. Citrate + CoA <=> Acetyl-CoA + H2O + Oxaloacetate (R00351, EC 2.3.3.1, 2.3.3.5). Catalysed by citrate synthase: C1X05_04895.
2. Citrate <=> cis-Aconitate. Citrate <=> cis-Aconitate + H2O (R01325, EC 4.2.1.3). Catalysed by aconitate hydratase: acnA (C1X05_13755).
3. cis-Aconitate <=> Isocitrate. Isocitrate <=> cis-Aconitate + H2O (R01900, EC 4.2.1.3). Catalysed by aconitate hydratase: acnA.
4. Isocitrate <=> Glyoxylate. Isocitrate <=> Succinate + Glyoxylate (R00479, EC 4.1.3.1). Catalysed by isocitrate/methylisocitrate lyase: C1X05_09750.
5. Acetyl-CoA + Glyoxylate <=> (S)-Malate. (S)-Malate + CoA <=> Acetyl-CoA + H2O + Glyoxylate (R00472, EC 2.3.3.9). Catalysed by malate synthase: C1X05_09745.
6. (S)-Malate <=> Oxaloacetate. (S)-Malate + NAD+ <=> Oxaloacetate + NADH + H+ (R00342, EC 1.1.1.37). Catalysed by malate dehydrogenase: mdh (C1X05_04905).

## Threonine biosynthesis, aspartate => homoserine => threonine (module M00018, complete in this genome)
1. L-Aspartate <=> 4-Phospho-L-aspartate. ATP + L-Aspartate <=> ADP + 4-Phospho-L-aspartate (R00480, EC 2.7.2.4). Catalysed by aspartate kinase: C1X05_05380, C1X05_09800.
2. 4-Phospho-L-aspartate <=> L-Aspartate 4-semialdehyde. L-Aspartate 4-semialdehyde + Orthophosphate + NADP+ <=> 4-Phospho-L-aspartate + NADPH + H+ (R02291, EC 1.2.1.11). Catalysed by aspartate-semialdehyde dehydrogenase: C1X05_09805.
3. L-Aspartate 4-semialdehyde <=> L-Homoserine. L-Homoserine + NAD+ <=> L-Aspartate 4-semialdehyde + NADH + H+ (R01773, EC 1.1.1.3). Catalysed by homoserine dehydrogenase: C1X05_04175, C1X05_13395. Alternatively: L-Homoserine + NADP+ <=> L-Aspartate 4-semialdehyde + NADPH + H+ (R01775, EC 1.1.1.3). Catalysed by homoserine dehydrogenase: C1X05_04175, C1X05_13395.
4. L-Homoserine <=> O-Phospho-L-homoserine. ATP + L-Homoserine <=> ADP + O-Phospho-L-homoserine (R01771, EC 2.7.1.39). Catalysed by homoserine kinase: C1X05_00565.
5. O-Phospho-L-homoserine <=> L-Threonine. O-Phospho-L-homoserine + H2O <=> L-Threonine + Orthophosphate (R01466, EC 4.2.3.1). Catalysed by threonine synthase: C1X05_00570, C1X05_04090.

## Pantothenate biosynthesis, valine/L-aspartate => pantothenate (module M00119, complete in this genome)
1. L-Valine <=> 3-Methyl-2-oxobutanoic acid. Reaction R01214 (ilvE), as in step 5 of module M00019.
2. 3-Methyl-2-oxobutanoic acid <=> 2-Dehydropantoate. 5,10-Methylenetetrahydrofolate + 3-Methyl-2-oxobutanoic acid + H2O <=> Tetrahydrofolate + 2-Dehydropantoate (R01226, EC 2.1.2.11). Catalysed by 3-methyl-2-oxobutanoate hydroxymethyltransferase: panB (C1X05_07680).
3. 2-Dehydropantoate <=> (R)-Pantoate. (R)-Pantoate + NADP+ <=> 2-Dehydropantoate + NADPH + H+ (R02472, EC 1.1.1.169). Catalysed by 2-dehydropantoate 2-reductase: C1X05_11360.
4. New starting compound: L-Aspartate <=> beta-Alanine. L-Aspartate <=> beta-Alanine + CO2 (R00489, EC 4.1.1.11). Catalysed by aspartate 1-decarboxylase: panD (C1X05_07690).
5. (R)-Pantoate + beta-Alanine <=> Pantothenate. ATP + (R)-Pantoate + beta-Alanine <=> AMP + Diphosphate + Pantothenate (R02473, EC 6.3.2.1). Catalysed by pantoate--beta-alanine ligase: C1X05_07685.

## Leucine biosynthesis, 2-oxoisovalerate => 2-oxoisocaproate (module M00432, complete in this genome)
1. 3-Methyl-2-oxobutanoic acid + Acetyl-CoA <=> alpha-Isopropylmalate. alpha-Isopropylmalate + CoA <=> Acetyl-CoA + 3-Methyl-2-oxobutanoic acid + H2O (R01213, EC 2.3.3.13). Catalysed by 2-isopropylmalate synthase: C1X05_06225.
2. alpha-Isopropylmalate <=> (2R,3S)-3-Isopropylmalate. alpha-Isopropylmalate <=> 2-Isopropylmaleate + H2O (R03968, EC 4.2.1.33). Catalysed by 3-isopropylmalate/(R)-2-methylmalate dehydratase large subunit: leuC (C1X05_06235); 3-isopropylmalate/(R)-2-methylmalate dehydratase small subunit: leuD (C1X05_06240). Then: (2R,3S)-3-Isopropylmalate <=> 2-Isopropylmaleate + H2O (R04001, EC 4.2.1.33). Catalysed by 3-isopropylmalate/(R)-2-methylmalate dehydratase large subunit: leuC; 3-isopropylmalate/(R)-2-methylmalate dehydratase small subunit: leuD.
3. (2R,3S)-3-Isopropylmalate => 4-Methyl-2-oxopentanoate. (2R,3S)-3-Isopropylmalate + NAD+ <=> (2S)-2-Isopropyl-3-oxosuccinate + NADH + H+ (R04426, EC 1.1.1.85). Catalysed by 3-isopropylmalate dehydrogenase: leuB (C1X05_06230). Then: 4-Methyl-2-oxopentanoate + CO2 <=> (2S)-2-Isopropyl-3-oxosuccinate (R01652). Non-enzymatic.

## C10-C20 isoprenoid biosynthesis, bacteria (module M00364, complete in this genome)
1. Dimethylallyl diphosphate + Isopentenyl diphosphate <=> Geranyl diphosphate. Dimethylallyl diphosphate + Isopentenyl diphosphate <=> Diphosphate + Geranyl diphosphate (R01658, EC 2.5.1.1). Catalysed by geranylgeranyl diphosphate synthase, type II: C1X05_06630.
2. Geranyl diphosphate + Isopentenyl diphosphate <=> trans,trans-Farnesyl diphosphate. Geranyl diphosphate + Isopentenyl diphosphate <=> Diphosphate + trans,trans-Farnesyl diphosphate (R02003, EC 2.5.1.10). Catalysed by geranylgeranyl diphosphate synthase, type II: C1X05_06630.
3. trans,trans-Farnesyl diphosphate + Isopentenyl diphosphate <=> Geranylgeranyl diphosphate. trans,trans-Farnesyl diphosphate + Isopentenyl diphosphate <=> Diphosphate + Geranylgeranyl diphosphate (R02061, EC 2.5.1.29). Catalysed by geranylgeranyl diphosphate synthase, type II: C1X05_06630.

## Cysteine biosynthesis, serine => cysteine (module M00021, complete in this genome)
1. L-Serine <=> O-Acetyl-L-serine. L-Serine + Acetyl-CoA <=> O-Acetyl-L-serine + CoA (R00586, EC 2.3.1.30). Catalysed by serine O-acetyltransferase: cysE (C1X05_01205).
2. O-Acetyl-L-serine + Hydrogen sulfide <=> L-Cysteine. O-Acetyl-L-serine + Hydrogen sulfide <=> L-Cysteine + Acetate (R00897, EC 2.5.1.47). Catalysed by cysteine synthase: cysK (C1X05_00925), cysK (C1X05_11420).

## Histidine biosynthesis, PRPP => histidine (module M00026, partly present)
1. 5-Phospho-alpha-D-ribose 1-diphosphate <=> 1-(5-Phospho-D-ribosyl)-ATP. 1-(5-Phospho-D-ribosyl)-ATP + Diphosphate <=> ATP + 5-Phospho-alpha-D-ribose 1-diphosphate (R01071, EC 2.4.2.17). Catalysed by ATP phosphoribosyltransferase: C1X05_15430; ATP phosphoribosyltransferase regulatory subunit: hisZ (C1X05_15435).
2. 1-(5-Phospho-D-ribosyl)-ATP <=> Phosphoribosyl-AMP. 1-(5-Phospho-D-ribosyl)-ATP + H2O <=> Phosphoribosyl-AMP + Diphosphate (R04035, EC 3.6.1.31). Catalysed by phosphoribosyl-AMP cyclohydrolase / phosphoribosyl-ATP pyrophosphohydrolase: C1X05_15400.
3. Phosphoribosyl-AMP <=> 5-(5-Phospho-D-ribosylaminoformimino)-1-(5-phosphoribosyl)-imidazole-4-carboxamide. Phosphoribosyl-AMP + H2O <=> 5-(5-Phospho-D-ribosylaminoformimino)-1-(5-phosphoribosyl)-imidazole-4-carboxamide (R04037, EC 3.5.4.19). Catalysed by phosphoribosyl-AMP cyclohydrolase / phosphoribosyl-ATP pyrophosphohydrolase: C1X05_15400.
4. 5-(5-Phospho-D-ribosylaminoformimino)-1-(5-phosphoribosyl)-imidazole-4-carboxamide <=> N-(5'-Phospho-D-1'-ribulosylformimino)-5-amino-1-(5''-phospho-D-ribosyl)-4-imidazolecarboxamide (R04640, EC 5.3.1.16). Catalysed by phosphoribosylformimino-5-aminoimidazole carboxamide ribotide isomerase: hisA (C1X05_15410).
5. N-(5'-Phospho-D-1'-ribulosylformimino)-5-amino-1-(5''-phospho-D-ribosyl)-4-imidazolecarboxamide <=> D-erythro-1-(Imidazol-4-yl)glycerol 3-phosphate. N-(5'-Phospho-D-1'-ribulosylformimino)-5-amino-1-(5''-phospho-D-ribosyl)-4-imidazolecarboxamide + L-Glutamine <=> D-erythro-1-(Imidazol-4-yl)glycerol 3-phosphate + 1-(5'-Phosphoribosyl)-5-amino-4-imidazolecarboxamide + L-Glutamate (R04558, EC 4.3.2.10). Catalysed by imidazole glycerol-phosphate synthase subunit HisF: C1X05_15405; imidazole glycerol-phosphate synthase subunit HisH: C1X05_15415.
6. D-erythro-1-(Imidazol-4-yl)glycerol 3-phosphate <=> 3-(Imidazol-4-yl)-2-oxopropyl phosphate. D-erythro-1-(Imidazol-4-yl)glycerol 3-phosphate <=> 3-(Imidazol-4-yl)-2-oxopropyl phosphate + H2O (R03457, EC 4.2.1.19). Catalysed by imidazoleglycerol-phosphate dehydratase: C1X05_15420.
7. 3-(Imidazol-4-yl)-2-oxopropyl phosphate <=> L-Histidinol phosphate. L-Histidinol phosphate + 2-Oxoglutarate <=> 3-(Imidazol-4-yl)-2-oxopropyl phosphate + L-Glutamate (R03243, EC 2.6.1.9). Catalysed by histidinol-phosphate aminotransferase: C1X05_07545.
8. L-Histidinol phosphate <=> L-Histidinol. Reaction R03013. No gene is listed for this step.
9. L-Histidinol <=> L-Histidinal. L-Histidinol + NAD+ <=> L-Histidinal + NADH + H+ (R03012, EC 1.1.1.23). Catalysed by histidinol dehydrogenase: hisD (C1X05_15425).
10. L-Histidinal <=> L-Histidine. L-Histidinal + H2O + NAD+ <=> L-Histidine + NADH + H+ (R01163, EC 1.1.1.23). Catalysed by histidinol dehydrogenase: hisD.

## Heme biosynthesis, plants and bacteria, glutamate => heme (module M00121, partly present)
1. L-Glutamate <=> L-Glutamyl-tRNA(Glu). Reaction R05578. No gene is listed for this step.
2. L-Glutamyl-tRNA(Glu) <=> (S)-4-Amino-5-oxopentanoate. L-Glutamyl-tRNA(Glu) + NADPH + H+ <=> (S)-4-Amino-5-oxopentanoate + tRNA(Glu) + NADP+ (R04109, EC 1.2.1.70). Catalysed by glutamyl-tRNA reductase: C1X05_05890.
3. (S)-4-Amino-5-oxopentanoate <=> 5-Aminolevulinate. 5-Aminolevulinate <=> (S)-4-Amino-5-oxopentanoate (R02272, EC 5.4.3.8). Catalysed by glutamate-1-semialdehyde 2,1-aminomutase: C1X05_02320, hemL (C1X05_05925).
4. 5-Aminolevulinate <=> Porphobilinogen. 2 5-Aminolevulinate <=> Porphobilinogen + 2 H2O (R00036, EC 4.2.1.24). Catalysed by porphobilinogen synthase: C1X05_05915.
5. Porphobilinogen <=> Hydroxymethylbilane. 4 Porphobilinogen + H2O <=> Hydroxymethylbilane + 4 Ammonia (R00084, EC 2.5.1.61). Catalysed by hydroxymethylbilane synthase: C1X05_05905.
6. Hydroxymethylbilane <=> Uroporphyrinogen III. Hydroxymethylbilane <=> Uroporphyrinogen III + H2O (R03165, EC 4.2.1.75). Catalysed by uroporphyrinogen III methyltransferase / synthase: cobA (C1X05_05910).
7. Uroporphyrinogen III <=> Coproporphyrinogen III. Uroporphyrinogen III <=> Coproporphyrinogen III + 4 CO2 (R03197, EC 4.1.1.37). Catalysed by uroporphyrinogen decarboxylase: C1X05_10475.
8. Coproporphyrinogen III <=> Protoporphyrinogen IX. Coproporphyrinogen III + 2 S-Adenosyl-L-methionine <=> Protoporphyrinogen IX + 2 CO2 + 2 L-Methionine + 2 5'-Deoxyadenosine (R06895, EC 1.3.98.3). Catalysed by oxygen-independent coproporphyrinogen III oxidase: C1X05_10385.
9. Protoporphyrinogen IX <=> Protoporphyrin. Protoporphyrinogen IX + 3 Oxygen <=> Protoporphyrin + 3 Hydrogen peroxide (R03222, EC 1.3.3.4). Catalysed by protoporphyrinogen/coproporphyrinogen III oxidase: C1X05_10465.
10. Protoporphyrin <=> Heme. Protoporphyrin + Fe2+ <=> Heme + 2 H+ (R00310, EC 4.98.1.1). Catalysed by protoporphyrin/coproporphyrin ferrochelatase: hemH (C1X05_10470).

## Lysine biosynthesis, DAP aminotransferase pathway, aspartate => lysine (module M00527, partly present)
1. L-Aspartate <=> 4-Phospho-L-aspartate. Reaction R00480 (C1X05_05380, C1X05_09800), as in step 1 of module M00018.
2. 4-Phospho-L-aspartate <=> L-Aspartate 4-semialdehyde. Reaction R02291 (C1X05_09805), as in step 2 of module M00018.
3. L-Aspartate 4-semialdehyde <=> (2S,4S)-4-Hydroxy-2,3,4,5-tetrahydrodipicolinate. L-Aspartate 4-semialdehyde + Pyruvate <=> (2S,4S)-4-Hydroxy-2,3,4,5-tetrahydrodipicolinate + H2O (R10147, EC 4.3.3.7). Catalysed by 4-hydroxy-tetrahydrodipicolinate synthase: C1X05_09795.
4. (2S,4S)-4-Hydroxy-2,3,4,5-tetrahydrodipicolinate <=> 2,3,4,5-Tetrahydrodipicolinate. 2,3,4,5-Tetrahydrodipicolinate + NAD+ + H2O <=> (2S,4S)-4-Hydroxy-2,3,4,5-tetrahydrodipicolinate + NADH + H+ (R04198, EC 1.17.1.8). Catalysed by 4-hydroxy-tetrahydrodipicolinate reductase: C1X05_07615. Alternatively: 2,3,4,5-Tetrahydrodipicolinate + NADP+ + H2O <=> (2S,4S)-4-Hydroxy-2,3,4,5-tetrahydrodipicolinate + NADPH + H+ (R04199, EC 1.17.1.8). Catalysed by 4-hydroxy-tetrahydrodipicolinate reductase: C1X05_07615.
5. 2,3,4,5-Tetrahydrodipicolinate <=> LL-2,6-Diaminoheptanedioate. Reaction R07613. No gene is listed for this step.
6. LL-2,6-Diaminoheptanedioate <=> meso-2,6-Diaminoheptanedioate (R02735, EC 5.1.1.7). Catalysed by diaminopimelate epimerase: C1X05_11115.
7. meso-2,6-Diaminoheptanedioate <=> L-Lysine. meso-2,6-Diaminoheptanedioate <=> L-Lysine + CO2 (R00451, EC 4.1.1.20). Catalysed by diaminopimelate decarboxylase: lysA (C1X05_08595).

## Siroheme biosynthesis, glutamyl-tRNA => siroheme (module M00846, partly present)
1. L-Glutamyl-tRNA(Glu) <=> (S)-4-Amino-5-oxopentanoate. Reaction R04109 (C1X05_05890), as in step 2 of module M00121.
2. (S)-4-Amino-5-oxopentanoate <=> 5-Aminolevulinate. Reaction R02272 (C1X05_02320, hemL), as in step 3 of module M00121.
3. 5-Aminolevulinate <=> Porphobilinogen. Reaction R00036 (C1X05_05915), as in step 4 of module M00121.
4. Porphobilinogen <=> Hydroxymethylbilane. Reaction R00084 (C1X05_05905), as in step 5 of module M00121.
5. Hydroxymethylbilane <=> Uroporphyrinogen III. Reaction R03165 (cobA), as in step 6 of module M00121.
6. Uroporphyrinogen III <=> Precorrin 2. 2 S-Adenosyl-L-methionine + Uroporphyrinogen III <=> 2 S-Adenosyl-L-homocysteine + Precorrin 2 (R03194, EC 2.1.1.107). Catalysed by uroporphyrinogen III methyltransferase / synthase: cobA.
7. Precorrin 2 <=> Sirohydrochlorin. Precorrin 2 + NAD+ <=> Sirohydrochlorin + NADH + H+ (R03947, EC 1.3.1.76). Catalysed by precorrin-2 dehydrogenase: C1X05_05900.
8. Sirohydrochlorin <=> Siroheme. Reaction R02864. No gene is listed for this step.

## Tryptophan biosynthesis, chorismate => tryptophan (module M00023, partly present)
1. Chorismate <=> Anthranilate. Chorismate + Ammonia <=> Anthranilate + Pyruvate + H2O (R00985, EC 4.1.3.27). Catalysed by anthranilate synthase component I: trpE (C1X05_07515). Alternatively: Chorismate + L-Glutamine <=> Anthranilate + Pyruvate + L-Glutamate (R00986, EC 4.1.3.27). Catalysed by anthranilate synthase component I: trpE.
2. Anthranilate <=> N-(5-Phospho-D-ribosyl)anthranilate. N-(5-Phospho-D-ribosyl)anthranilate + Diphosphate <=> Anthranilate + 5-Phospho-alpha-D-ribose 1-diphosphate (R01073, EC 2.4.2.18). Catalysed by anthranilate phosphoribosyltransferase: trpD (C1X05_07520).
3. N-(5-Phospho-D-ribosyl)anthranilate <=> 1-(2-Carboxyphenylamino)-1-deoxy-D-ribulose 5-phosphate (R03509, EC 5.3.1.24). Catalysed by phosphoribosylanthranilate isomerase: C1X05_07530.
4. 1-(2-Carboxyphenylamino)-1-deoxy-D-ribulose 5-phosphate <=> Indoleglycerol phosphate. 1-(2-Carboxyphenylamino)-1-deoxy-D-ribulose 5-phosphate <=> Indoleglycerol phosphate + CO2 + H2O (R03508, EC 4.1.1.48). Catalysed by indole-3-glycerol phosphate synthase: C1X05_07525.
5. Indoleglycerol phosphate <=> L-Tryptophan. L-Serine + Indoleglycerol phosphate <=> L-Tryptophan + D-Glyceraldehyde 3-phosphate + H2O (R02722, EC 4.2.1.20). Catalysed by tryptophan synthase alpha chain: C1X05_07540; tryptophan synthase beta chain: trpB (C1X05_07535).

## Ornithine-ammonia cycle (module M00978, partly present)
1. Ammonia <=> L-Glutamine. ATP + L-Glutamate + Ammonia <=> ADP + Orthophosphate + L-Glutamine (R00253, EC 6.3.1.2). Catalysed by glutamine synthetase: glnA (C1X05_09405).
2. L-Glutamine <=> Carbamoyl phosphate. 2 ATP + L-Glutamine + HCO3- + H2O <=> 2 ADP + Orthophosphate + L-Glutamate + Carbamoyl phosphate (R00575, EC 6.3.5.5). Catalysed by carbamoyl-phosphate synthase large subunit: C1X05_11155; carbamoyl-phosphate synthase small subunit: C1X05_11160.
3. Carbamoyl phosphate <=> L-Citrulline. Carbamoyl phosphate + L-Ornithine <=> Orthophosphate + L-Citrulline (R01398, EC 2.1.3.3). Catalysed by ornithine carbamoyltransferase: argF (C1X05_15805).
4. L-Citrulline <=> N-(L-Arginino)succinate. ATP + L-Citrulline + L-Aspartate <=> AMP + Diphosphate + N-(L-Arginino)succinate (R01954, EC 6.3.4.5). Catalysed by argininosuccinate synthase: C1X05_15580.
5. N-(L-Arginino)succinate <=> L-Arginine. N-(L-Arginino)succinate <=> Fumarate + L-Arginine (R01086, EC 4.3.2.1). Catalysed by argininosuccinate lyase: argH (C1X05_15575).
6. L-Arginine <=> CO2 + Ammonia. Reaction R13308. No gene is listed for this step.

## Phenylalanine biosynthesis, chorismate => phenylpyruvate => phenylalanine (module M00024, partly present)
1. Chorismate <=> Prephenate (R01715, EC 5.4.99.5). Catalysed by chorismate mutase: C1X05_06090; 3-deoxy-7-phosphoheptulonate synthase / chorismate mutase: C1X05_13135.
2. Prephenate <=> Phenylpyruvate. Prephenate <=> Phenylpyruvate + H2O + CO2 (R01373, EC 4.2.1.51). Catalysed by prephenate dehydratase: C1X05_06095.
3. Phenylpyruvate <=> L-Phenylalanine. L-Phenylalanine + 2-Oxoglutarate <=> Phenylpyruvate + L-Glutamate (R00694, EC 2.6.1.1, 2.6.1.9). Catalysed by aspartate aminotransferase: C1X05_08380; histidinol-phosphate aminotransferase: C1X05_07545; aspartate aminotransferase: C1X05_05920.

## Further reactions
  3-Oxo-OPC8-CoA <=> OPC6-CoA. OPC6-CoA + Acetyl-CoA <=> CoA + 3-Oxo-OPC8-CoA (R07891, EC 2.3.1.16). Catalysed by acetyl-CoA acyltransferase: C1X05_14210.
  3-Oxo-OPC6-CoA <=> OPC4-CoA. OPC4-CoA + Acetyl-CoA <=> CoA + 3-Oxo-OPC6-CoA (R07895, EC 2.3.1.16). Catalysed by acetyl-CoA acyltransferase: C1X05_14210.
  3-Oxo-OPC4-CoA <=> (+)-7-Isojasmonic acid CoA. (+)-7-Isojasmonic acid CoA + Acetyl-CoA <=> CoA + 3-Oxo-OPC4-CoA (R07899, EC 2.3.1.16). Catalysed by acetyl-CoA acyltransferase: C1X05_14210.
  Acetyl-CoA <=> Acetoacetyl-CoA. 2 Acetyl-CoA <=> CoA + Acetoacetyl-CoA (R00238, EC 2.3.1.16, 2.3.1.9). Catalysed by acetyl-CoA C-acetyltransferase: C1X05_16370; acetyl-CoA acyltransferase: C1X05_14210.
  trans-Anhydromevalonate 5-phosphate <=> Isopentenyl phosphate. trans-Anhydromevalonate 5-phosphate <=> Isopentenyl phosphate + CO2 (R12895, EC 4.1.1.126). Catalysed by flavin prenyltransferase: C1X05_07485.
  2-Phosphoglycolate <=> Glycolate. 2-Phosphoglycolate + H2O <=> Glycolate + Orthophosphate (R01334, EC 3.1.3.18). Catalysed by phosphoglycolate phosphatase: C1X05_01130.
  Glycolate + Oxygen <=> Glyoxylate + Hydrogen peroxide (R00475, EC 1.1.3.15). Catalysed by glycolate dehydrogenase FAD-linked subunit: C1X05_14510; glycolate dehydrogenase iron-sulfur subunit: C1X05_14505.
  Glycine <=> L-Serine. 5,10-Methylenetetrahydrofolate + Glycine + H2O <=> Tetrahydrofolate + L-Serine (R00945, EC 2.1.2.1). Catalysed by glycine hydroxymethyltransferase: C1X05_16190.
  Hydroxypyruvate <=> D-Glycerate. D-Glycerate + NAD+ <=> Hydroxypyruvate + NADH + H+ (R01388, EC 1.1.1.26). Catalysed by glyoxylate reductase: C1X05_12650.
  Glycine <=> Ammonia. Glycine + Tetrahydrofolate + NAD+ <=> 5,10-Methylenetetrahydrofolate + Ammonia + CO2 + NADH + H+ (R01221, EC 1.4.1.27). Catalysed by glycine cleavage system P protein (glycine dehydrogenase) subunit 1: C1X05_06405; glycine cleavage system P protein (glycine dehydrogenase) subunit 2: C1X05_06410; dihydrolipoyl dehydrogenase: lpdA (C1X05_06725), lpdA (C1X05_13825); glycine cleavage system T protein (aminomethyltransferase): gcvT (C1X05_06400); glycine cleavage system H protein: gcvH (C1X05_13895).
  Demethylmenaquinol <=> Menaquinol. Demethylmenaquinol + S-Adenosyl-L-methionine <=> Menaquinol + S-Adenosyl-L-homocysteine (R09736, EC 2.1.1.163). Catalysed by demethylmenaquinone methyltransferase / 2-methoxy-6-polyprenyl-1,4-benzoquinol methylase: C1X05_07475.
  4-Hydroxybenzoate + all-trans-Polyprenyl diphosphate <=> 4-Hydroxy-3-polyprenylbenzoate. all-trans-Polyprenyl diphosphate + 4-Hydroxybenzoate <=> 4-Hydroxy-3-polyprenylbenzoate + Diphosphate (R05000, EC 2.5.1.39). Catalysed by 4-hydroxybenzoate polyprenyltransferase: C1X05_07480.
  4-Hydroxy-3-polyprenylbenzoate <=> 2-Polyprenylphenol. 2-Polyprenylphenol + CO2 <=> 4-Hydroxy-3-polyprenylbenzoate (R04985, EC 4.1.1.98). Catalysed by flavin prenyltransferase: C1X05_07485.
  2-Methoxy-6-all-trans-polyprenyl-1,4-benzoquinol <=> 5-Methoxy-2-methyl-3-(all-trans-polyprenyl)benzene-1,4-diol. S-Adenosyl-L-methionine + 2-Methoxy-6-all-trans-polyprenyl-1,4-benzoquinol <=> S-Adenosyl-L-homocysteine + 5-Methoxy-2-methyl-3-(all-trans-polyprenyl)benzene-1,4-diol (R09737, EC 2.1.1.201). Catalysed by demethylmenaquinone methyltransferase / 2-methoxy-6-polyprenyl-1,4-benzoquinol methylase: C1X05_07475.
  D-Mannose 6-phosphate <=> D-Mannose 1-phosphate (R01818, EC 5.4.2.8). Catalysed by phosphomannomutase: C1X05_03635.
  Anthraniloyl-CoA <=> 2-Methylquinolin-4-ol. Anthraniloyl-CoA + 2 Malonyl-CoA <=> 2-Methylquinolin-4-ol + 3 CO2 + 3 CoA (R12049, EC 2.3.1.-). Catalysed by acyl carrier protein: C1X05_10855.
  Indoleglycerol phosphate <=> Indole. Indoleglycerol phosphate <=> Indole + D-Glyceraldehyde 3-phosphate (R02340, EC 4.2.1.20). Catalysed by tryptophan synthase alpha chain: C1X05_07540; tryptophan synthase beta chain: trpB.
  L-Methionine <=> S-Adenosyl-L-methionine. Orthophosphate + Diphosphate + S-Adenosyl-L-methionine <=> ATP + L-Methionine + H2O (R00177, EC 2.5.1.6). Catalysed by S-adenosylmethionine synthetase: C1X05_15920.
  L-Arogenate <=> L-Phenylalanine. L-Arogenate <=> L-Phenylalanine + H2O + CO2 (R00691, EC 4.2.1.51). Catalysed by prephenate dehydratase: C1X05_06095.
  trans,trans-Farnesyl diphosphate <=> di-trans,poly-cis-Undecaprenyl diphosphate. trans,trans-Farnesyl diphosphate + 8 Isopentenyl diphosphate <=> di-trans,poly-cis-Undecaprenyl diphosphate + 8 Diphosphate (R06447, EC 2.5.1.31). Catalysed by undecaprenyl diphosphate synthase: C1X05_10280.
  trans,trans-Farnesyl diphosphate <=> all-trans-Heptaprenyl diphosphate. trans,trans-Farnesyl diphosphate + 4 Isopentenyl diphosphate <=> all-trans-Heptaprenyl diphosphate + 4 Diphosphate (R09247, EC 2.5.1.30). Catalysed by heptaprenyl diphosphate synthase component 1: C1X05_07470; heptaprenyl diphosphate synthase component 2: C1X05_07495.
  Acyl-carrier protein + Malonyl-CoA <=> Malonyl-[acyl-carrier protein]. Malonyl-CoA + Acyl-carrier protein <=> CoA + Malonyl-[acyl-carrier protein] (R01626, EC 2.3.1.39). Catalysed by [acyl-carrier-protein] S-malonyltransferase: fabD (C1X05_10865).
  Acetyl-CoA <=> Malonyl-CoA. ATP + Acetyl-CoA + HCO3- <=> ADP + Orthophosphate + Malonyl-CoA (R00742, EC 6.4.1.2). Catalysed by acetyl-CoA carboxylase, biotin carboxylase subunit: accC (C1X05_06600), C1X05_11385; acetyl-CoA carboxylase carboxyl transferase subunit alpha: C1X05_04865; acetyl-CoA carboxylase carboxyl transferase subunit beta: C1X05_04860; acetyl-CoA carboxylase biotin carboxyl carrier protein: C1X05_06595, C1X05_11380.
  Acetaldehyde <=> Acetate. Acetaldehyde + NAD+ + H2O <=> Acetate + NADH + H+ (R00710, EC 1.2.1.3). Catalysed by aldehyde dehydrogenase (NAD+): C1X05_01075, C1X05_12675.
  Acetate <=> Acetyl-CoA. ATP + Acetate + CoA <=> AMP + Diphosphate + Acetyl-CoA (R00235, EC 6.2.1.1). Catalysed by acetyl-CoA synthetase: C1X05_07875, C1X05_12735, C1X05_13110, C1X05_13680.
  Propanoyl-CoA + Acetyl-CoA <=> 2-Methylacetoacetyl-CoA. Propanoyl-CoA + Acetyl-CoA <=> CoA + 2-Methylacetoacetyl-CoA (R00927, EC 2.3.1.16). Catalysed by acetyl-CoA acyltransferase: C1X05_14210.
  Malonyl-CoA <=> 3-Hydroxyhexadeca-4,6,8,10,12,14-hexaenoyl-[acp]. 8 Malonyl-CoA + 7 NADPH + 7 H+ + Acyl-carrier protein <=> 3-Hydroxyhexadeca-4,6,8,10,12,14-hexaenoyl-[acp] + 8 CoA + 8 CO2 + 6 H2O + 7 NADP+ (R11435). Catalysed by enediyne polyketide synthase: C1X05_03380.
  Malonyl-CoA <=> Dodecanoyl-[acyl-carrier protein]. Malonyl-CoA + Acetyl-CoA <=> Dodecanoyl-[acyl-carrier protein] (R11671). Catalysed by 3-oxoacyl-[acyl-carrier protein] reductase: fabG (C1X05_03110), C1X05_08070, C1X05_09625, C1X05_10860; [acyl-carrier-protein] S-malonyltransferase: fabD.
  L-Phenylalanine <=> Phenylpyruvate. L-Phenylalanine + H2O + NAD+ <=> Phenylpyruvate + Ammonia + NADH + H+ (R00688, EC 1.4.1.20). Catalysed by phenylalanine dehydrogenase: C1X05_13650.
  L-Aspartate <=> Oxaloacetate. L-Aspartate + 2-Oxoglutarate <=> Oxaloacetate + L-Glutamate (R00355, EC 2.6.1.1). Catalysed by aspartate aminotransferase: C1X05_08380; aspartate aminotransferase: C1X05_05920.
